Glutamate Metabolism in Escherichia coli str. K-12 substr. MG1655
Subsystem of iJO1366_heterologous (zakandrewking/hindsight), a genome-scale metabolic model of Escherichia coli str. K-12 substr. MG1655. It holds 6 reactions and 11 genes.

1. Glutaminase (GLUNpp), EC 1.4.1.13, 1.4.7.1, 3.5.1.2
   L-Glutamine + H2O → L-Glutamate + Ammonium  (periplasm)
   Genes: ansB

2. Glutamine synthetase (GLNS), EC 6.3.1.2
   ATP + L-Glutamate + Ammonium → H+ + ADP + Phosphate + L-Glutamine  (cytosol)
   Genes: glnA or puuA

3. Glutaminase (GLUN), EC 1.4.1.13, 1.4.7.1, 3.5.1.2
   H2O + L-Glutamine → L-Glutamate + Ammonium  (cytosol)
   Genes: pabB or glsA or glsB

4. Glutamate Decarboxylase (GLUDC), EC 4.1.1.15
   L-Glutamate + H+ → CO2 + 4-Aminobutanoate  (cytosol)
   Genes: gadA or gadB

5. Glutamate dehydrogenase (NADP) (GLUDy), EC 1.4.1.13, 1.4.1.3, 1.4.1.4
   H2O + NADP+ + L-Glutamate ⇌ 2-Oxoglutarate + NADPH + H+ + Ammonium  (cytosol)
   Genes: gdhA

6. Glutamate synthase (NADPH) (GLUSy), EC 1.4.1.13
   2-Oxoglutarate + NADPH + H+ + L-Glutamine → NADP+ + 2 L-Glutamate  (cytosol)
   Genes: gltB and gltD